Amino sugar and nucleotide sugar metabolism - Streptococcus gallolyticus subsp. gallolyticus ATCC BAA-2069
KEGG pathway sgg00520
Organism: Streptococcus gallolyticus subsp. gallolyticus ATCC BAA-2069 (Prokaryotes > Bacteria > Bacilli > Streptococcus)
Genes are placed on KEGG's reference pathway by orthology. The organism may not use every step.
Only part of this genome's gene assignments is listed here.
Class: Metabolism > Glycan biosynthesis and metabolism

UDP-MurNAc biosynthesis, Fru-6P => UDP-MurNAc (module M00995, complete in this genome)
(1) D-Fructose 6-phosphate => D-Glucosamine 6-phosphate. L-Glutamine + D-Fructose 6-phosphate <=> L-Glutamate + D-Glucosamine 6-phosphate (R00768, EC 2.6.1.16). Catalysed by glutamine---fructose-6-phosphate transaminase (isomerizing): glmS (SGGBAA2069_c09670).
(2) D-Glucosamine 6-phosphate <=> alpha-D-Glucosamine 1-phosphate. alpha-D-Glucosamine 1-phosphate <=> D-Glucosamine 6-phosphate (R02060, EC 5.4.2.10). Catalysed by phosphoglucosamine mutase: glmM (SGGBAA2069_c14760).
(3) alpha-D-Glucosamine 1-phosphate => N-Acetyl-alpha-D-glucosamine 1-phosphate. Acetyl-CoA + alpha-D-Glucosamine 1-phosphate <=> CoA + N-Acetyl-alpha-D-glucosamine 1-phosphate (R05332, EC 2.3.1.157). Catalysed by bifunctional UDP-N-acetylglucosamine pyrophosphorylase / glucosamine-1-phosphate N-acetyltransferase: glmU (SGGBAA2069_c16800).
(4) N-Acetyl-alpha-D-glucosamine 1-phosphate => UDP-N-acetyl-alpha-D-glucosamine. UTP + N-Acetyl-alpha-D-glucosamine 1-phosphate <=> Diphosphate + UDP-N-acetyl-alpha-D-glucosamine (R00416, EC 2.7.7.23). Catalysed by bifunctional UDP-N-acetylglucosamine pyrophosphorylase / glucosamine-1-phosphate N-acetyltransferase: glmU.
(5) UDP-N-acetyl-alpha-D-glucosamine => UDP-N-acetyl-3-(1-carboxyvinyl)-D-glucosamine. Phosphoenolpyruvate + UDP-N-acetyl-alpha-D-glucosamine <=> UDP-N-acetyl-3-(1-carboxyvinyl)-D-glucosamine + Orthophosphate (R00660, EC 2.5.1.7). Catalysed by UDP-N-acetylglucosamine 1-carboxyvinyltransferase: murZ (SGGBAA2069_c07440).
(6) UDP-N-acetyl-3-(1-carboxyvinyl)-D-glucosamine => UDP-N-acetylmuramate. UDP-N-acetylmuramate + NAD+ <=> UDP-N-acetyl-3-(1-carboxyvinyl)-D-glucosamine + NADH + H+ (R03191, EC 1.3.1.98). Catalysed by UDP-N-acetylmuramate dehydrogenase: murB (SGGBAA2069_c12190). Alternatively: UDP-N-acetylmuramate + NADP+ <=> UDP-N-acetyl-3-(1-carboxyvinyl)-D-glucosamine + NADPH + H+ (R03192, EC 1.3.1.98). Catalysed by UDP-N-acetylmuramate dehydrogenase: murB.

UDP-Glc biosynthesis, Glc => UDP-Glc (module M00549, complete in this genome)
(1) alpha-D-Glucose => alpha-D-Glucose 6-phosphate. ATP + alpha-D-Glucose <=> ADP + alpha-D-Glucose 6-phosphate (R01786, EC 2.7.1.2). Catalysed by glucokinase: glcK (SGGBAA2069_c05300).
(2) alpha-D-Glucose 6-phosphate <=> D-Glucose 1-phosphate. D-Glucose 1-phosphate <=> alpha-D-Glucose 6-phosphate (R00959, EC 5.4.2.2). Catalysed by phosphoglucomutase: manB (SGGBAA2069_c11110).
(3) D-Glucose 1-phosphate <=> UDP-glucose. UTP + D-Glucose 1-phosphate <=> Diphosphate + UDP-glucose (R00289, EC 2.7.7.9). Catalysed by UTP--glucose-1-phosphate uridylyltransferase: galU (SGGBAA2069_c20890).

UDP-Gal biosynthesis, Gal => UDP-Gal (module M00554, complete in this genome)
(1) alpha-D-Galactose => alpha-D-Galactose 1-phosphate. ATP + alpha-D-Galactose <=> ADP + alpha-D-Galactose 1-phosphate (R01092, EC 2.7.1.6). Catalysed by galactokinase: galK (SGGBAA2069_c02160).
(2) alpha-D-Galactose 1-phosphate <=> UDP-alpha-D-galactose. UDP-glucose + alpha-D-Galactose 1-phosphate <=> D-Glucose 1-phosphate + UDP-alpha-D-galactose (R00955, EC 2.7.7.12). Catalysed by UDPglucose--hexose-1-phosphate uridylyltransferase: galT (SGGBAA2069_c02170).

Further reactions
* D-Fructose 6-phosphate <=> D-Mannose 6-phosphate. D-Mannose 6-phosphate <=> D-Fructose 6-phosphate (R00772, EC 5.3.1.8). Catalysed by mannose-6-phosphate isomerase: manA (SGGBAA2069_c01760).
* D-Glucosamine 6-phosphate => D-Fructose 6-phosphate. D-Glucosamine 6-phosphate + H2O <=> D-Fructose 6-phosphate + Ammonia (R00765, EC 3.5.99.6). Catalysed by glucosamine-6-phosphate deaminase: nagB (SGGBAA2069_c06180).
* N-Acetyl-D-glucosamine 6-phosphate => D-Glucosamine 6-phosphate. N-Acetyl-D-glucosamine 6-phosphate + H2O <=> D-Glucosamine 6-phosphate + Acetate (R02059, EC 3.5.1.25). Catalysed by N-acetylglucosamine-6-phosphate deacetylase: nagA (SGGBAA2069_c03810).
* Chitobiose => N-Acetyl-D-glucosamine. Chitobiose + H2O <=> 2 N-Acetyl-D-glucosamine (R00022, EC 3.2.1.52). Catalysed by beta-N-acetylhexosaminidase: nagZ1 (SGGBAA2069_c16250).
* alpha-D-Glucose 6-phosphate <=> beta-D-Fructose 6-phosphate (R02740, EC 5.3.1.9). Catalysed by glucose-6-phosphate isomerase: pgi (SGGBAA2069_c20940).
* alpha-D-Glucose 6-phosphate <=> D-Fructose 6-phosphate (R13199, EC 5.3.1.9). Catalysed by glucose-6-phosphate isomerase: pgi.
* D-Glucose 1-phosphate <=> ADP-glucose. ATP + D-Glucose 1-phosphate <=> Diphosphate + ADP-glucose (R00948, EC 2.7.7.27). Catalysed by glucose-1-phosphate adenylyltransferase: glgC (SGGBAA2069_c07550), glgD (SGGBAA2069_c07560).
* D-Glucose 1-phosphate => dTDP-glucose. dTTP + D-Glucose 1-phosphate <=> Diphosphate + dTDP-glucose (R02328, EC 2.7.7.24). Catalysed by glucose-1-phosphate thymidylyltransferase: rmlA (SGGBAA2069_c08030).
* D-Mannose => D-Mannose 6-phosphate. Protein N(pi)-phospho-L-histidine + D-Mannose <=> Protein histidine + D-Mannose 6-phosphate (R02630, EC 2.7.1.191). Catalysed by mannose PTS system EIIAB component: manL (SGGBAA2069_c03390); mannose PTS system EIIC component: manM (SGGBAA2069_c03380); mannose PTS system EIID component: manN (SGGBAA2069_c03370).
* D-Fructose => D-Fructose 6-phosphate. ATP + D-Fructose <=> ADP + D-Fructose 6-phosphate (R00760, EC 2.7.1.4). Catalysed by fructokinase: scrK (SGGBAA2069_c18450).
* N-Acetyl-D-galactosamine => N-Acetyl-D-galactosamine 6-phosphate. N-Acetyl-D-galactosamine + Protein N(pi)-phospho-L-histidine <=> N-Acetyl-D-galactosamine 6-phosphate + Protein histidine (R08366, EC 2.7.1.-). Catalysed by N-acetylgalactosamine PTS system EIIA component: levA (SGGBAA2069_c01340).
* D-Galactosamine => D-Galactosamine 6-phosphate. D-Galactosamine + Protein N(pi)-phospho-L-histidine <=> D-Galactosamine 6-phosphate + Protein histidine (R08367, EC 2.7.1.-). Catalysed by N-acetylgalactosamine PTS system EIIA component: levA.

Modules complete in this genome
* UDP-Glc biosynthesis, Glc => UDP-Glc (M00549)
* UDP-Gal biosynthesis, Gal => UDP-Gal (M00554)
* UDP-GlcNAc biosynthesis, prokaryotes, Fru-6P => UDP-GlcNAc (M00909)
* UDP-MurNAc biosynthesis, Fru-6P => UDP-MurNAc (M00995)
